One subsystem of SRR9206339.asm1 (Gibbons-Lab/2021_microbiome_course_data), a genome-scale metabolic model of an organism or community that the file does not name: 3 reactions and 5 genes.
The model file names no subsystems; reactions are grouped by the subsystem or pathway that their identifiers have in BiGG, VMH, KEGG or MetaCyc, so a group may be only a fragment of its pathway.

- 2-Oxoglutarate + CoA + Oxidized ferredoxin → H+ + CO2 + Reduced ferredoxin + Succinyl-CoA in the cytosol. 2-oxoglutarate synthase (rev) (EC 1.2.7.3), encoded by k141_74_14 and k141_74_15.
- ATP + Bicarbonate + Pyruvate → ADP + H+ + Oxaloacetate + Phosphate in the cytosol. Pyruvate carboxylase (EC 6.4.1.1), encoded by k141_34_39.
- Dihydrolipoamide + NAD+ → H+ + Lipoamide + NADH in the cytosol. Pyruvate dehydrogenase (dihydrolipoamide dehydrogenase) reversible (EC 1.8.1.4), encoded by k141_23_1 or k141_57_81.

Genes: k141_74_14, k141_74_15, k141_34_39, k141_23_1, k141_57_81

Subsystem: TCA cycle